Glycerophospholipid metabolism in Streptococcus pneumoniae ATCC 700669
Subsystem of AGORA2 Streptococcus pneumoniae ATCC 700669, a genome-scale metabolic model of Streptococcus pneumoniae ATCC 700669, version 2.01. It holds 123 reactions and 15 genes.

1. 14-methyl-hexa-decanoyl-ACP[acyl-carrier-protein] transferase (AIHPDCOATA), EC 2.3.1.180
   14-methyl-hexa-decanoyl-ACP + CoA <=> acyl carrier protein + fa12coa,Anteiso-C17:0 CoA Anteisoheptadecanoyl-CoA  (cytosol)
   Genes: SPN23F_RS02020

2. 2-methylbutanoyl-CoA[acyl-carrier-protein] transferase (2MBCOATA), EC 2.3.1.180
   2-methylbutanoyl-CoA(4-) + acyl carrier protein <=> 2-methylbutanoyl-ACP,2-methylbutyryl-ACP + CoA  (cytosol)
   Genes: SPN23F_RS02020

3. 12-methyl-tetra-decanoyl-ACP[acyl-carrier-protein] transferase (AIPDCOATA), EC 2.3.1.180
   12-methyl-tetra-decanoyl-ACP + CoA <=> acyl carrier protein + fa4coa,Anteiso-C15:0 CoA Anteisopentadecanoyl-CoA  (cytosol)
   Genes: SPN23F_RS02020

4. 2-methylpropionyl-CoA[acyl-carrier-protein] transferase (IBCOATA), EC 2.3.1.180
   acyl carrier protein + isobutyryl-CoA(4-) <=> 2-methylpropionyl-ACP,isobutyryl-ACP + CoA  (cytosol)
   Genes: SPN23F_RS02020

5. 14-methyl-pentadecanoyl-ACP[acyl-carrier-protein] transferase (IHDCOATA), EC 2.3.1.180
   14-methyl-pentadecanoyl-ACP + CoA <=> acyl carrier protein + fa6coa,Iso-C16:0 CoA Isohexadecanoyl-CoA  (cytosol)
   Genes: SPN23F_RS02020

6. 15-methyl-hexa-decanoyl-ACP[acyl-carrier-protein] transferase (IHPDCOATA), EC 2.3.1.180
   15-methyl-hexa-decanoyl-ACP + CoA <=> acyl carrier protein + fa11coa, Iso-C17:0 CoA Isoheptadecanoyl-CoA  (cytosol)
   Genes: SPN23F_RS02020

7. 13-methyl-tetra-decanoyl-ACP[acyl-carrier-protein] transferase (IPDCOATA), EC 2.3.1.180
   13-methyl-tetra-decanoyl-ACP + CoA <=> acyl carrier protein + fa3coa,Iso-C15:0 CoA Isopentadecanoyl-CoA  (cytosol)
   Genes: SPN23F_RS02020

8. 12-methyl-tridecanoyl-ACP[acyl-carrier-protein] transferase (ITDCOATA), EC 2.3.1.180
   12-methyl-tridecanoyl-ACP + CoA <=> acyl carrier protein + fa1coa,Iso-C14:0 CoA Isotetradecanoyl-CoA  (cytosol)
   Genes: SPN23F_RS02020

9. 3-methylbutanoyl-CoA[acyl-carrier-protein] transferase (IVCOATA), EC 2.3.1.180
   acyl carrier protein + Isovaleryl-CoA <=> 3-methylbutanoyl-ACP,isovaleryl-ACP + CoA  (cytosol)
   Genes: SPN23F_RS02020

10. hexadecanoyl-ACP[acyl-carrier-protein] transferase (PMTCOATA), EC 2.3.1.180
   CoA + Palmitoyl-ACP (n-C16:0ACP) <=> acyl carrier protein + Palmitoyl-CoA (n-C16:0CoA)  (cytosol)
   Genes: SPN23F_RS02020

11. stearyl-ACP[acyl-carrier-protein] transferase (STCOATA), EC 2.3.1.180
   CoA + Octadecanoyl-ACP (n-C18:0ACP) <=> acyl carrier protein + Stearoyl-CoA (n-C18:0CoA)  (cytosol)
   Genes: SPN23F_RS02020

12. tetradecanoyl-ACP[acyl-carrier-protein] transferase (TDCOATA), EC 2.3.1.180
   CoA + Myristoyl-ACP (n-C14:0ACP) <=> acyl carrier protein + Tetradecanoyl-CoA (n-C14:0CoA)  (cytosol)
   Genes: SPN23F_RS02020

13. myristoyl-1-acylglycerol-3-phosphate O-acyltransferase (ACOAAGPAT140), EC 2.3.1.51
   1-tetradecanoyl-sn-glycerol 3-phosphate + Tetradecanoyl-CoA (n-C14:0CoA) => CoA + 1,2-ditetradecanoyl-sn-glycerol 3-phosphate  (cytosol)
   Genes: SPN23F_RS08195

14. CDP-diacylglycerol synthetase (n-C14:0) (DASYN140), EC 2.7.7.41
   CTP + H+ + 1,2-ditetradecanoyl-sn-glycerol 3-phosphate => CDP-1,2-ditetradecanoylglycerol + Diphosphate  (cytosol)
   Genes: SPN23F_RS01315

15. Phosphatidylglycerol synthase (n-C14:0) (PGSA140), EC 2.7.8.5
   CDP-1,2-ditetradecanoylglycerol + Glycerol 3-phosphate => CMP + H+ + Phosphatidylglycerophosphate (ditetradecanoyl, n-C14:0)  (cytosol)
   Genes: SPN23F_RS11580

16. phosphatidylglycerol phosphate phosphatase (n-C14:0) (PGPP140), EC 3.1.3.27
   H2O + Phosphatidylglycerophosphate (ditetradecanoyl, n-C14:0) => Phosphatidylglycerol (ditetradecanoyl, n-C14:0) + phosphate  (cytosol)
   Genes: SPN23F_RS09890

17. myristoyl-cardiolipin synthase (CLPNS140), EC 2.7.8.-
   2 Phosphatidylglycerol (ditetradecanoyl, n-C14:0) <=> cardiolipin (tetratetradecanoyl, n-C14:0) + Glycerol  (cytosol)
   Genes: SPN23F_RS01005

18. palmitoyl-cardiolipin synthase (CLPNS160), EC 2.7.8.-
   2 Phosphatidylglycerol (dihexadecanoyl, n-C16:0) <=> cardiolipin (tetrahexadecanoyl, n-C16:0) + Glycerol  (cytosol)
   Genes: SPN23F_RS01005

19. stearoyl-cardiolipin synthase (CLPNS180), EC 2.7.8.-
   2 Phosphatidylglycerol (dioctadecanoyl, n-C18:0) <=> cardiolipin (tetraoctadecanoyl, n-C18:0) + Glycerol  (cytosol)
   Genes: SPN23F_RS01005

20. anteisopentadecanoyl-cardiolipin synthase (CLPNSAI15), EC 2.7.8.-
   2 Phosphatidylglycerol (12-methyl-tetradecanoyl, anteiso-C15) <=> cardiolipin (12-methyl-tetradecanoyl, anteiso-C15) + Glycerol  (cytosol)
   Genes: SPN23F_RS01005

21. anteisoheptadecanoyl-cardiolipin synthase (CLPNSAI17), EC 2.7.8.-
   2 Phosphatidylglycerol (14-methyl-hexadecanoyl, anteiso-C17) <=> cardiolipin (14-methyl-hexadecanoyl, anteiso-C17) + Glycerol  (cytosol)
   Genes: SPN23F_RS01005

22. isotetradecanoyl-cardiolipin synthase (CLPNSI14), EC 2.7.8.-
   2 Phosphatidylglycerol (12-methyltridecanoyl, iso-C14) <=> cardiolipin (12-methyl-tridecanoyl, iso-C14) + Glycerol  (cytosol)
   Genes: SPN23F_RS01005

23. isopentadecanoyl-cardiolipin synthase (CLPNSI15), EC 2.7.8.-
   2 Phosphatidylglycerol (13-methyltetradecanoyl, iso-C15) <=> cardiolipin (13-methyl-tetradecanoyl, iso-C15) + Glycerol  (cytosol)
   Genes: SPN23F_RS01005

24. isohexadecanoyl-cardiolipin synthase (CLPNSI16), EC 2.7.8.-
   2 Phosphatidylglycerol (14-methylpentadecanoyl, iso-C16) <=> cardiolipin (14-methyl-pentadecanoyl, iso-C16) + Glycerol  (cytosol)
   Genes: SPN23F_RS01005

25. isoheptadecanoyl-cardiolipin synthase (CLPNSI17), EC 2.7.8.-
   2 Phosphatidylglycerol (15-methyl-hexadecanoyl, iso-C17) <=> cardiolipin (15-methyl-hexadecanoyl, iso-C17) + Glycerol  (cytosol)
   Genes: SPN23F_RS01005

26. Glycerol dehydrogenase (GLYCDx), EC 1.1.1.6
   Glycerol + NAD+ => glycerone + H+ + NADH  (cytosol)
   Genes: SPN23F_RS01275

27. Glycerol Kinase (GLYK), EC 2.7.1.30
   ATP + Glycerol => ADP + Glycerol 3-phosphate + H+  (cytosol)
   Genes: SPN23F_RS11400

28. glycerol-3-phosphate acyltransferase (C12:0) (G3PAT120), EC 2.3.1.15
   Dodecanoyl-ACP (n-C12:0ACP) + Glycerol 3-phosphate => 1-acyl-sn-glycerol 3-phosphate(2-) + acyl carrier protein  (cytosol)
   Genes: SPN23F_RS03930 and SPN23F_RS00290

29. 1-tetradecanoyl-sn-glycerol 3-phosphate O-acyltransferase (n-C12:0) (AGPAT120), EC 2.3.1.51
   1-acyl-sn-glycerol 3-phosphate(2-) + Dodecanoyl-ACP (n-C12:0ACP) => acyl carrier protein + 1,2-didodecanoyl-sn-glycerol 3-phosphate  (cytosol)
   Genes: SPN23F_RS08195

30. CDP-diacylglycerol synthetase (n-C12:0) (DASYN120), EC 2.7.7.41
   CTP + H+ + 1,2-didodecanoyl-sn-glycerol 3-phosphate => CDP-1,2-didodecanoylglycerol + Diphosphate  (cytosol)
   Genes: SPN23F_RS01315

31. Phosphatidylglycerol synthase (n-C12:0) (PGSA120), EC 2.7.8.5
   CDP-1,2-didodecanoylglycerol + Glycerol 3-phosphate => CMP + H+ + Phosphatidylglycerophosphate (didodecanoyl, n-C12:0)  (cytosol)
   Genes: SPN23F_RS11580

32. phosphatidylglycerol phosphate phosphatase (n-C14:0) (PGPP120), EC 3.1.3.27
   H2O + Phosphatidylglycerophosphate (didodecanoyl, n-C12:0) => Phosphatidylglycerol (didodecanoyl, n-C12:0) + phosphate  (cytosol)
   Genes: SPN23F_RS09890

33. glycerol-3-phosphate acyltransferase (C14:0) (G3PAT140), EC 2.3.1.15
   Glycerol 3-phosphate + Myristoyl-ACP (n-C14:0ACP) => 1-tetradecanoyl-sn-glycerol 3-phosphate + acyl carrier protein  (cytosol)
   Genes: SPN23F_RS03930 and SPN23F_RS00290

34. 1-tetradecanoyl-sn-glycerol 3-phosphate O-acyltransferase (n-C14:0) (AGPAT140), EC 2.3.1.51
   1-tetradecanoyl-sn-glycerol 3-phosphate + Myristoyl-ACP (n-C14:0ACP) => acyl carrier protein + 1,2-ditetradecanoyl-sn-glycerol 3-phosphate  (cytosol)
   Genes: SPN23F_RS08195

35. glycerol-3-phosphate acyltransferase (C14:1) (G3PAT141), EC 2.3.1.15
   Glycerol 3-phosphate + cis-tetradec-7-enoyl-[acyl-carrier protein] (n-C14:1) => 1-tetradec-7-enoyl-sn-glycerol 3-phosphate + acyl carrier protein  (cytosol)
   Genes: SPN23F_RS03930 and SPN23F_RS00290

36. 1-tetradec-7-enoyl-sn-glycerol 3-phosphate O-acyltransferase (n-C14:1) (AGPAT141), EC 2.3.1.51
   1-tetradec-7-enoyl-sn-glycerol 3-phosphate + cis-tetradec-7-enoyl-[acyl-carrier protein] (n-C14:1) => acyl carrier protein + 1,2-ditetradec-7-enoyl-sn-glycerol 3-phosphate  (cytosol)
   Genes: SPN23F_RS08195

37. CDP-diacylglycerol synthetase (n-C14:1) (DASYN141), EC 2.7.7.41
   CTP + H+ + 1,2-ditetradec-7-enoyl-sn-glycerol 3-phosphate => CDP-1,2-ditetradec-7-enoylglycerol + Diphosphate  (cytosol)
   Genes: SPN23F_RS01315

38. Phosphatidylglycerol synthase (n-C14:1) (PGSA141), EC 2.7.8.5
   CDP-1,2-ditetradec-7-enoylglycerol + Glycerol 3-phosphate => CMP + H+ + Phosphatidylglycerophosphate (ditetradec-7-enoyl, n-C14:1)  (cytosol)
   Genes: SPN23F_RS11580

39. phosphatidylglycerol phosphate phosphatase (n-C14:1) (PGPP141), EC 3.1.3.27
   H2O + Phosphatidylglycerophosphate (ditetradec-7-enoyl, n-C14:1) => Phosphatidylglycerol (ditetradec-7-enoyl, n-C14:1) + phosphate  (cytosol)
   Genes: SPN23F_RS09890

40. glycerol-3-phosphate acyltransferase (C16:0) (G3PAT160), EC 2.3.1.15
   Glycerol 3-phosphate + Palmitoyl-ACP (n-C16:0ACP) => 1-hexadecanoyl-sn-glycerol 3-phosphate + acyl carrier protein  (cytosol)
   Genes: SPN23F_RS03930 and SPN23F_RS00290

41. palmitoyl-1-acylglycerol-3-phosphate O-acyltransferase (ACOAAGPAT160), EC 2.3.1.51
   1-hexadecanoyl-sn-glycerol 3-phosphate + Palmitoyl-CoA (n-C16:0CoA) => CoA + 1,2-dihexadecanoyl-sn-glycerol 3-phosphate  (cytosol)
   Genes: SPN23F_RS08195

42. CDP-diacylglycerol synthetase (n-C16:0) (DASYN160), EC 2.7.7.41
   CTP + H+ + 1,2-dihexadecanoyl-sn-glycerol 3-phosphate => CDP-1,2-dihexadecanoylglycerol + Diphosphate  (cytosol)
   Genes: SPN23F_RS01315

43. Phosphatidylglycerol synthase (n-C16:0) (PGSA160), EC 2.7.8.5
   CDP-1,2-dihexadecanoylglycerol + Glycerol 3-phosphate => CMP + H+ + Phosphatidylglycerophosphate (dihexadecanoyl, n-C16:0)  (cytosol)
   Genes: SPN23F_RS11580

44. phosphatidylglycerol phosphate phosphatase (n-C16:0) (PGPP160), EC 3.1.3.27
   H2O + Phosphatidylglycerophosphate (dihexadecanoyl, n-C16:0) => Phosphatidylglycerol (dihexadecanoyl, n-C16:0) + phosphate  (cytosol)
   Genes: SPN23F_RS09890

45. 1-hexadecanoyl-sn-glycerol 3-phosphate O-acyltransferase (n-C16:0) (AGPAT160), EC 2.3.1.51
   1-hexadecanoyl-sn-glycerol 3-phosphate + Palmitoyl-ACP (n-C16:0ACP) => acyl carrier protein + 1,2-dihexadecanoyl-sn-glycerol 3-phosphate  (cytosol)
   Genes: SPN23F_RS08195

46. glycerol-3-phosphate acyltransferase (C16:1) (G3PAT161), EC 2.3.1.15
   Glycerol 3-phosphate + cis-hexadec-9-enoyl-[acyl-carrier protein] (n-C16:1) => 1-hexadec-9-enoyl-sn-glycerol 3-phosphate + acyl carrier protein  (cytosol)
   Genes: SPN23F_RS00290 and SPN23F_RS03930

47. 1-hexadec-7-enoyl-sn-glycerol 3-phosphate O-acyltransferase (n-C16:1) (AGPAT161), EC 2.3.1.51
   1-hexadec-9-enoyl-sn-glycerol 3-phosphate + cis-hexadec-9-enoyl-[acyl-carrier protein] (n-C16:1) => acyl carrier protein + 1,2-dihexadec-9-enoyl-sn-glycerol 3-phosphate  (cytosol)
   Genes: SPN23F_RS08195

48. CDP-diacylglycerol synthetase (n-C16:1) (DASYN161), EC 2.7.7.41
   CTP + H+ + 1,2-dihexadec-9-enoyl-sn-glycerol 3-phosphate => CDP-1,2-dihexadec-9-enoylglycerol + Diphosphate  (cytosol)
   Genes: SPN23F_RS01315

49. Phosphatidylglycerol synthase (n-C16:1) (PGSA161), EC 2.7.8.5
   CDP-1,2-dihexadec-9-enoylglycerol + Glycerol 3-phosphate => CMP + H+ + Phosphatidylglycerophosphate (dihexadec-9-enoyl, n-C16:1)  (cytosol)
   Genes: SPN23F_RS11580

50. phosphatidylglycerol phosphate phosphatase (n-C16:1) (PGPP161), EC 3.1.3.27
   H2O + Phosphatidylglycerophosphate (dihexadec-9-enoyl, n-C16:1) => Phosphatidylglycerol (dihexadec-9-enoyl, n-C16:1) + phosphate  (cytosol)
   Genes: SPN23F_RS09890

51. glycerol-3-phosphate acyltransferase (C18:0) (G3PAT180), EC 2.3.1.15
   Glycerol 3-phosphate + Octadecanoyl-ACP (n-C18:0ACP) => 1-octadecanoyl-sn-glycerol 3-phosphate + acyl carrier protein  (cytosol)
   Genes: SPN23F_RS00290 and SPN23F_RS03930

52. stearoyl-1-acylglycerol-3-phosphate O-acyltransferase (ACOAAGPAT180), EC 2.3.1.51
   1-octadecanoyl-sn-glycerol 3-phosphate + Stearoyl-CoA (n-C18:0CoA) => CoA + 1,2-dioctadecanoyl-sn-glycerol 3-phosphate  (cytosol)
   Genes: SPN23F_RS08195

53. CDP-diacylglycerol synthetase (n-C18:0) (DASYN180), EC 2.7.7.41
   CTP + H+ + 1,2-dioctadecanoyl-sn-glycerol 3-phosphate => CDP-1,2-dioctadecanoylglycerol + Diphosphate  (cytosol)
   Genes: SPN23F_RS01315

54. Phosphatidylglycerol synthase (n-C18:0) (PGSA180), EC 2.7.8.5
   CDP-1,2-dioctadecanoylglycerol + Glycerol 3-phosphate => CMP + H+ + Phosphatidylglycerophosphate (dioctadecanoyl, n-C18:0)  (cytosol)
   Genes: SPN23F_RS11580

55. phosphatidylglycerol phosphate phosphatase (n-C18:0) (PGPP180), EC 3.1.3.27
   H2O + Phosphatidylglycerophosphate (dioctadecanoyl, n-C18:0) => Phosphatidylglycerol (dioctadecanoyl, n-C18:0) + phosphate  (cytosol)
   Genes: SPN23F_RS09890

56. Phosphatidylserine syntase (n-C18:0) (PSSA180), EC 2.7.8.8
   CDP-1,2-dioctadecanoylglycerol + L-serine => CMP + H+ + phosphatidylserine (dioctadecanoyl, n-C18:0)  (cytosol)

57. Phosphatidylserine decarboxylase (n-C18:0) (PSD180), EC 4.1.1.65
   H+ + phosphatidylserine (dioctadecanoyl, n-C18:0) => CO2 + phosphatidylethanolamine (dioctadecanoyl, n-C18:0)  (cytosol)

58. Phosphatidate phosphatase (n-C18:0) (PAPA180), EC 3.1.3.4
   H2O + 1,2-dioctadecanoyl-sn-glycerol 3-phosphate => 1,2-Diacyl-sn-glycerol (dioctadecanoyl, n-C18:0) + phosphate  (cytosol)

59. diacylglycerol kinase (n-C18:0) (DAGK180), EC 2.7.1.107
   1,2-Diacyl-sn-glycerol (dioctadecanoyl, n-C18:0) + ATP => ADP + H+ + 1,2-dioctadecanoyl-sn-glycerol 3-phosphate  (cytosol)
   Genes: SPN23F_RS04550

60. 1-octadecanoyl-sn-glycerol 3-phosphate O-acyltransferase (n-C18:0) (AGPAT180), EC 2.3.1.51
   1-octadecanoyl-sn-glycerol 3-phosphate + Octadecanoyl-ACP (n-C18:0ACP) => acyl carrier protein + 1,2-dioctadecanoyl-sn-glycerol 3-phosphate  (cytosol)
   Genes: SPN23F_RS08195

61. glycerol-3-phosphate acyltransferase (C18:1) (G3PAT181), EC 2.3.1.15
   Glycerol 3-phosphate + cis-octadec-11-enoyl-[acyl-carrier protein] (n-C18:1) => 1-octadec-11-enoyl-sn-glycerol 3-phosphate + acyl carrier protein  (cytosol)
   Genes: SPN23F_RS03930 and SPN23F_RS00290

62. 1-octadec-7-enoyl-sn-glycerol 3-phosphate O-acyltransferase (n-C18:1) (AGPAT181), EC 2.3.1.51
   1-octadec-11-enoyl-sn-glycerol 3-phosphate + cis-octadec-11-enoyl-[acyl-carrier protein] (n-C18:1) => acyl carrier protein + 1,2-dioctadec-11-enoyl-sn-glycerol 3-phosphate  (cytosol)
   Genes: SPN23F_RS08195

63. CDP-diacylglycerol synthetase (n-C18:1) (DASYN181), EC 2.7.7.41
   CTP + H+ + 1,2-dioctadec-11-enoyl-sn-glycerol 3-phosphate => CDP-1,2-dioctadec-11-enoylglycerol + Diphosphate  (cytosol)
   Genes: SPN23F_RS01315

64. Phosphatidylglycerol synthase (n-C18:1) (PGSA181), EC 2.7.8.5
   CDP-1,2-dioctadec-11-enoylglycerol + Glycerol 3-phosphate => CMP + H+ + Phosphatidylglycerophosphate (dioctadec-11-enoyl, n-C18:1)  (cytosol)
   Genes: SPN23F_RS11580

65. phosphatidylglycerol phosphate phosphatase (n-C18:1) (PGPP181), EC 3.1.3.27
   H2O + Phosphatidylglycerophosphate (dioctadec-11-enoyl, n-C18:1) => Phosphatidylglycerol (dioctadec-11-enoyl, n-C18:1) + phosphate  (cytosol)
   Genes: SPN23F_RS09890

66. anteisopentadecanoyl-glycerol-3-phosphate O-acyltransferase (G3PATAI15), EC 2.3.1.15
   fa4coa,Anteiso-C15:0 CoA Anteisopentadecanoyl-CoA + Glycerol 3-phosphate + H+ => 1-anteisopentadecanoyl-sn-glycerol 3-phosphate (12-methyl-tetradecanoyl, anteiso-C15) + CoA  (cytosol)
   Genes: SPN23F_RS03930 and SPN23F_RS00290

67. anteisopentadecanoyl-1-acylglycerol-3-phosphate O-acyltransferase (ACOAAGPATAI15), EC 2.3.1.51
   1-anteisopentadecanoyl-sn-glycerol 3-phosphate (12-methyl-tetradecanoyl, anteiso-C15) + fa4coa,Anteiso-C15:0 CoA Anteisopentadecanoyl-CoA => CoA + H+ + 1,2-dianteisopentadecanoyl-sn-glycerol 3-phosphate (12-methyl-tetradecanoyl, anteiso-C15)  (cytosol)
   Genes: SPN23F_RS08195

68. anteisopentadecanoyl-phosphatidate cytidylyltransferase (DASYNAI15), EC 2.7.7.41
   CTP + H+ + 1,2-dianteisopentadecanoyl-sn-glycerol 3-phosphate (12-methyl-tetradecanoyl, anteiso-C15) => CDP-1,2-dianteisopentadecanoylglycerol (12-methyl-tetradecanoyl, anteiso-C15) + Diphosphate  (cytosol)
   Genes: SPN23F_RS01315

69. anteisopentadecanoyl-CDPdiacylglycerolsn-glycerol-3-phosphate 3-phosphatidyltransferase (PGSAAI15), EC 2.7.8.5
   CDP-1,2-dianteisopentadecanoylglycerol (12-methyl-tetradecanoyl, anteiso-C15) + Glycerol 3-phosphate => CMP + H+ + Phosphatidylglycerophosphate (12-methyl-tetradecanoyl, anteiso-C15)  (cytosol)
   Genes: SPN23F_RS11580

70. anteisopentadecanoyl-Phosphatidylglycerophosphate phosphohydrolase (PGPPAI15), EC 3.1.3.27
   H2O + Phosphatidylglycerophosphate (12-methyl-tetradecanoyl, anteiso-C15) => Phosphatidylglycerol (12-methyl-tetradecanoyl, anteiso-C15) + phosphate  (cytosol)
   Genes: SPN23F_RS09890

71. anteisoheptadecanoyl-glycerol-3-phosphate O-acyltransferase (G3PATAI17), EC 2.3.1.15
   fa12coa,Anteiso-C17:0 CoA Anteisoheptadecanoyl-CoA + Glycerol 3-phosphate => 1-anteisoheptadecanoyl-sn-glycerol 3-phosphate (14-methyl-hexadecanoyl, anteiso-C17) + CoA  (cytosol)
   Genes: SPN23F_RS03930 and SPN23F_RS00290

72. anteisoheptadecanoyl-1-acylglycerol-3-phosphate O-acyltransferase (ACOAAGPATAI17), EC 2.3.1.51
   1-anteisoheptadecanoyl-sn-glycerol 3-phosphate (14-methyl-hexadecanoyl, anteiso-C17) + fa12coa,Anteiso-C17:0 CoA Anteisoheptadecanoyl-CoA => CoA + 1,2-dianteisoheptadecanoyl-sn-glycerol 3-phosphate (14-methyl-hexadecanoyl, anteiso-C17)  (cytosol)
   Genes: SPN23F_RS08195

73. anteisoheptadecanoyl-phosphatidate cytidylyltransferase (DASYNAI17), EC 2.7.7.41
   CTP + H+ + 1,2-dianteisoheptadecanoyl-sn-glycerol 3-phosphate (14-methyl-hexadecanoyl, anteiso-C17) => CDP-1,2-dianteisoheptadecanoylglycerol (14-methyl-hexadecanoyl, anteiso-C17) + Diphosphate  (cytosol)
   Genes: SPN23F_RS01315

74. anteisoheptadecanoyl-CDPdiacylglycerolsn-glycerol-3-phosphate 3-phosphatidyltransferase (PGSAAI17), EC 2.7.8.5
   CDP-1,2-dianteisoheptadecanoylglycerol (14-methyl-hexadecanoyl, anteiso-C17) + Glycerol 3-phosphate => CMP + H+ + Phosphatidylglycerophosphate (14-methyl-hexadecanoyl, anteiso-C17)  (cytosol)
   Genes: SPN23F_RS11580

75. anteisoheptadecanoyl-Phosphatidylglycerophosphate phosphohydrolase (PGPPAI17), EC 3.1.3.27
   H2O + Phosphatidylglycerophosphate (14-methyl-hexadecanoyl, anteiso-C17) => Phosphatidylglycerol (14-methyl-hexadecanoyl, anteiso-C17) + phosphate  (cytosol)
   Genes: SPN23F_RS09890

76. anteisoheptadecanoyl-CDPdiacylglycerol-serine O-phosphatidyltransferase (PSSAAI17), EC 2.7.8.8
   CDP-1,2-dianteisoheptadecanoylglycerol (14-methyl-hexadecanoyl, anteiso-C17) + L-serine => CMP + H+ + Phosphatidylserine (14-methyl-hexadecanoyl, anteiso-C17)  (cytosol)

77. anteisoheptadecanoyl-phosphatidylserine decarboxylase (PSDAI17), EC 4.1.1.65
   H+ + Phosphatidylserine (14-methyl-hexadecanoyl, anteiso-C17) => CO2 + Phosphatidylethanolamine (14-methyl-hexadecanoyl, anteiso-C17)  (cytosol)

78. anteisoheptadecanoyl-phosphatidic acid phosphatase (PAAI17P), EC 3.1.3.4
   H2O + 1,2-dianteisoheptadecanoyl-sn-glycerol 3-phosphate (14-methyl-hexadecanoyl, anteiso-C17) => 1,2-Dianteisoheptadecanoyl-sn-glycerol + phosphate  (cytosol)

79. anteisoheptadecanoyl-UDP-glucosyltransferase (monoglucosyl) (AIHDUDPMG)
   1,2-Dianteisoheptadecanoyl-sn-glycerol + UDPglucose <=> H+ + Monoglucosyl-1,2 dianteisoheptadecanoylglycerol + UDP  (cytosol)

80. anteisoheptadecanoyl-UDP-glucosyltransferase (diglucosyl) (AIHDUPDG)
   Monoglucosyl-1,2 dianteisoheptadecanoylglycerol + UDPglucose <=> Diglucosyl-1,2 dianteisoheptadecanoylglycerol + H+ + UDP  (cytosol)

81. anteisoheptadecanoyl-Diacylglycerol kinase (IAHDGK), EC 2.7.1.107
   1,2-Dianteisoheptadecanoyl-sn-glycerol + ATP => ADP + H+ + 1,2-dianteisoheptadecanoyl-sn-glycerol 3-phosphate (14-methyl-hexadecanoyl, anteiso-C17)  (cytosol)
   Genes: SPN23F_RS04550

82. isotetradecanoyl-glycerol-3-phosphate O-acyltransferase (G3PATI14), EC 2.3.1.15
   Glycerol 3-phosphate + H+ + fa1coa,Iso-C14:0 CoA Isotetradecanoyl-CoA => 1-isotetradecanoyl-sn-glycerol 3-phosphate (12-methyl-tridecanoyl, iso-C14) + CoA  (cytosol)
   Genes: SPN23F_RS03930 and SPN23F_RS00290

83. isotetradecanoyl-1-acylglycerol-3-phosphate O-acyltransferase (ACOAAGPATI14), EC 2.3.1.51
   1-isotetradecanoyl-sn-glycerol 3-phosphate (12-methyl-tridecanoyl, iso-C14) + fa1coa,Iso-C14:0 CoA Isotetradecanoyl-CoA => CoA + H+ + 1,2-diisotetradecanoyl-sn-glycerol 3-phosphate (12-methyl-tridecanoyl, iso-C14)  (cytosol)
   Genes: SPN23F_RS08195

84. isotetradecanoyl-phosphatidate cytidylyltransferase (DASYNI14), EC 2.7.7.41
   CTP + H+ + 1,2-diisotetradecanoyl-sn-glycerol 3-phosphate (12-methyl-tridecanoyl, iso-C14) => CDP-1,2-diisotetradecanoylglycerol (12-methyl-tridecanoyl, iso-C14) + Diphosphate  (cytosol)
   Genes: SPN23F_RS01315

85. isotetradecanoyl-CDPdiacylglycerolsn-glycerol-3-phosphate 3-phosphatidyltransferase (PGSAI14), EC 2.7.8.5
   CDP-1,2-diisotetradecanoylglycerol (12-methyl-tridecanoyl, iso-C14) + Glycerol 3-phosphate => CMP + H+ + Phosphatidylglycerophosphate (12-methyltridecanoyl, iso-C14)  (cytosol)
   Genes: SPN23F_RS11580

86. isotetradecanoyl-Phosphatidylglycerophosphate phosphohydrolase (PGPPI14), EC 3.1.3.27
   H2O + Phosphatidylglycerophosphate (12-methyltridecanoyl, iso-C14) => Phosphatidylglycerol (12-methyltridecanoyl, iso-C14) + phosphate  (cytosol)
   Genes: SPN23F_RS09890

87. isopentadecanoyl-glycerol-3-phosphate O-acyltransferase (G3PATI15), EC 2.3.1.15
   Glycerol 3-phosphate + H+ + fa3coa,Iso-C15:0 CoA Isopentadecanoyl-CoA => 1-isopentadecanoyl-sn-glycerol 3-phosphate (13-methyl-tetradecanoyl, iso-C15) + CoA  (cytosol)
   Genes: SPN23F_RS03930 and SPN23F_RS00290

88. isopentadecanoyl-1-acylglycerol-3-phosphate O-acyltransferase (ACOAAGPATI15), EC 2.3.1.51
   1-isopentadecanoyl-sn-glycerol 3-phosphate (13-methyl-tetradecanoyl, iso-C15) + fa3coa,Iso-C15:0 CoA Isopentadecanoyl-CoA => CoA + H+ + 1,2-diisopentadecanoyl-sn-glycerol 3-phosphate (13-methyl-tetradecanoyl, iso-C15)  (cytosol)
   Genes: SPN23F_RS08195

89. isopentadecanoyl-phosphatidate cytidylyltransferase (DASYNI15), EC 2.7.7.41
   CTP + H+ + 1,2-diisopentadecanoyl-sn-glycerol 3-phosphate (13-methyl-tetradecanoyl, iso-C15) => CDP-1,2-diisopentadecanoylglycerol (13-methyl-tetradecanoyl, iso-C15) + Diphosphate  (cytosol)
   Genes: SPN23F_RS01315

90. isopentadecanoyl-CDPdiacylglycerolsn-glycerol-3-phosphate 3-phosphatidyltransferase (PGSAI15), EC 2.7.8.5
   CDP-1,2-diisopentadecanoylglycerol (13-methyl-tetradecanoyl, iso-C15) + Glycerol 3-phosphate => CMP + H+ + Phosphatidylglycerophosphate (13-methyltetradecanoyl, iso-C15)  (cytosol)
   Genes: SPN23F_RS11580

91. isopentadecanoyl-Phosphatidylglycerophosphate phosphohydrolase (PGPPI15), EC 3.1.3.27
   H2O + Phosphatidylglycerophosphate (13-methyltetradecanoyl, iso-C15) => Phosphatidylglycerol (13-methyltetradecanoyl, iso-C15) + phosphate  (cytosol)
   Genes: SPN23F_RS09890

92. isohexadecanoyl-glycerol-3-phosphate O-acyltransferase (G3PATI16), EC 2.3.1.15
   Glycerol 3-phosphate + H+ + fa6coa,Iso-C16:0 CoA Isohexadecanoyl-CoA => 1-isohexadecanoyl-sn-glycerol 3-phosphate (14-methyl-pentadecanoyl, iso-C16) + CoA  (cytosol)
   Genes: SPN23F_RS00290 and SPN23F_RS03930

93. isohexadecanoyl-1-acylglycerol-3-phosphate O-acyltransferase (ACOAAGPATI16), EC 2.3.1.51
   1-isohexadecanoyl-sn-glycerol 3-phosphate (14-methyl-pentadecanoyl, iso-C16) + fa6coa,Iso-C16:0 CoA Isohexadecanoyl-CoA => CoA + H+ + 1,2-diisohexadecanoyl-sn-glycerol 3-phosphate (14-methyl-pentadecanoyl, iso-C16)  (cytosol)
   Genes: SPN23F_RS08195

94. isohexadecanoyl-phosphatidate cytidylyltransferase (DASYNI16), EC 2.7.7.41
   CTP + H+ + 1,2-diisohexadecanoyl-sn-glycerol 3-phosphate (14-methyl-pentadecanoyl, iso-C16) => CDP-1,2-diisohexadecanoylglycerol (14-methyl-pentadecanoyl, iso-C16) + Diphosphate  (cytosol)
   Genes: SPN23F_RS01315

95. isohexadecanoyl-CDPdiacylglycerolsn-glycerol-3-phosphate 3-phosphatidyltransferase (PGSAI16), EC 2.7.8.5
   CDP-1,2-diisohexadecanoylglycerol (14-methyl-pentadecanoyl, iso-C16) + Glycerol 3-phosphate => CMP + H+ + Phosphatidylglycerophosphate (14-methylpentadecanoyl, iso-C16)  (cytosol)
   Genes: SPN23F_RS11580

96. isohexadecanoyl-Phosphatidylglycerophosphate phosphohydrolase (PGPPI16), EC 3.1.3.27
   H2O + Phosphatidylglycerophosphate (14-methylpentadecanoyl, iso-C16) => Phosphatidylglycerol (14-methylpentadecanoyl, iso-C16) + phosphate  (cytosol)
   Genes: SPN23F_RS09890

97. isoheptadecanoyl-glycerol-3-phosphate O-acyltransferase (G3PATI17), EC 2.3.1.15
   Glycerol 3-phosphate + fa11coa, Iso-C17:0 CoA Isoheptadecanoyl-CoA => 1-isoheptadecanoyl-sn-glycerol 3-phosphate (15-methyl-hexadecanoyl, iso-C17) + CoA  (cytosol)
   Genes: SPN23F_RS03930 and SPN23F_RS00290

98. isoheptadecanoyl-1-acylglycerol-3-phosphate O-acyltransferase (ACOAAGPATI17), EC 2.3.1.51
   1-isoheptadecanoyl-sn-glycerol 3-phosphate (15-methyl-hexadecanoyl, iso-C17) + fa11coa, Iso-C17:0 CoA Isoheptadecanoyl-CoA => CoA + 1,2-diisoheptadecanoyl-sn-glycerol 3-phosphate (15-methyl-hexadecanoyl, iso-C17)  (cytosol)
   Genes: SPN23F_RS08195

99. isoheptadecanoyl-phosphatidate cytidylyltransferase (DASYNI17), EC 2.7.7.41
   CTP + H+ + 1,2-diisoheptadecanoyl-sn-glycerol 3-phosphate (15-methyl-hexadecanoyl, iso-C17) => CDP-1,2-diisoheptadecanoylglycerol (15-methyl-hexadecanoyl, iso-C17) + Diphosphate  (cytosol)
   Genes: SPN23F_RS01315

100. isoheptadecanoyl-CDPdiacylglycerolsn-glycerol-3-phosphate 3-phosphatidyltransferase (PGSAI17), EC 2.7.8.5
   CDP-1,2-diisoheptadecanoylglycerol (15-methyl-hexadecanoyl, iso-C17) + Glycerol 3-phosphate => CMP + H+ + Phosphatidylglycerophosphate (15-methyl-hexadecanoyl, iso-C17)  (cytosol)
   Genes: SPN23F_RS11580

101. isoheptadecanoyl-Phosphatidylglycerophosphate phosphohydrolase (PGPPI17), EC 3.1.3.27
   H2O + Phosphatidylglycerophosphate (15-methyl-hexadecanoyl, iso-C17) => Phosphatidylglycerol (15-methyl-hexadecanoyl, iso-C17) + phosphate  (cytosol)
   Genes: SPN23F_RS09890

102. isoheptadecanoyl-CDPdiacylglycerol-serine O-phosphatidyltransferase (PSSAI17), EC 2.7.8.8
   CDP-1,2-diisoheptadecanoylglycerol (15-methyl-hexadecanoyl, iso-C17) + L-serine => CMP + H+ + Phosphatidylserine (15-methyl-hexadecanoyl, iso-C17)  (cytosol)

103. isoheptadecanoyl-phosphatidylserine decarboxylase (PSDI17), EC 4.1.1.65
   H+ + Phosphatidylserine (15-methyl-hexadecanoyl, iso-C17) => CO2 + Phosphatidylethanolamine (15-methyl-hexadecanoyl, iso-C17)  (cytosol)

104. isoheptadecanoyl-phosphatidic acid phosphatase (PAI17P), EC 3.1.3.4
   H2O + 1,2-diisoheptadecanoyl-sn-glycerol 3-phosphate (15-methyl-hexadecanoyl, iso-C17) => 1,2-Diisoheptadecanoyl-sn-glycerol + phosphate  (cytosol)

105. isoheptadecanoyl-Diacylglycerol kinase (IHDGK), EC 2.7.1.107
   1,2-Diisoheptadecanoyl-sn-glycerol + ATP => ADP + H+ + 1,2-diisoheptadecanoyl-sn-glycerol 3-phosphate (15-methyl-hexadecanoyl, iso-C17)  (cytosol)
   Genes: SPN23F_RS04550

106. glycerol-3-phosphate cytidylyltransferase (G3PCT), EC 2.7.7.39
   CTP + Glycerol 3-phosphate + H+ => CDPglycerol + Diphosphate  (cytosol)

107. Glycerol-3-Phosphate Dehydrogenase (NAD) (G3PD1), EC 1.1.1.94
   Glycerol 3-phosphate + NAD+ <=> Dihydroxyacetone phosphate + H+ + NADH  (cytosol)
   Genes: SPN23F_RS10900

108. glycerol-3-phosphate dehydrogenase (NADP) (G3PD2), EC 1.1.1.94
   Glycerol 3-phosphate + NADP+ => Dihydroxyacetone phosphate + H+ + NADPH  (cytosol)
   Genes: SPN23F_RS10900

109. glycerol 3 phosphate oxidase (G3PO), EC 1.1.3.21
   Glycerol 3-phosphate + O2 => Dihydroxyacetone phosphate + Hydrogen peroxide  (cytosol)
   Genes: SPN23F_RS11395

110. apolipoprotein N acyl transferase (APAT), EC 2.3.1.-
   Acetyl-CoA + H2O + 2,3,4,5-Tetrahydrodipicolinate <=> N Acetyl L 2 amino 6 oxopimelate + CoA  (cytosol)
   Genes: 561276.4.52.peg

111. diacylglycerol kinase (n-C12:0) (DAGK120), EC 2.7.1.107
   1,2-Diacyl-sn-glycerol (didodecanoyl, n-C12:0) + ATP => ADP + H+ + 1,2-didodecanoyl-sn-glycerol 3-phosphate  (cytosol)
   Genes: SPN23F_RS04550

112. diacylglycerol kinase (n-C14:0) (DAGK140), EC 2.7.1.107
   1,2-Diacyl-sn-glycerol (ditetradecanoyl, n-C14:0) + ATP => ADP + H+ + 1,2-ditetradecanoyl-sn-glycerol 3-phosphate  (cytosol)
   Genes: SPN23F_RS04550

113. diacylglycerol kinase (n-C14:1) (DAGK141), EC 2.7.1.107
   1,2-Diacyl-sn-glycerol (ditetradec-7-enoyl, n-C14:1) + ATP => ADP + H+ + 1,2-ditetradec-7-enoyl-sn-glycerol 3-phosphate  (cytosol)
   Genes: SPN23F_RS04550

114. diacylglycerol kinase (n-C16:0) (DAGK160), EC 2.7.1.107
   1,2-Diacyl-sn-glycerol (dihexadecanoyl, n-C16:0) + ATP => ADP + H+ + 1,2-dihexadecanoyl-sn-glycerol 3-phosphate  (cytosol)
   Genes: SPN23F_RS04550

115. diacylglycerol kinase (n-C16:1) (DAGK161), EC 2.7.1.107
   1,2-Diacyl-sn-glycerol (dihexadec-9-enoyl, n-C16:1) + ATP => ADP + H+ + 1,2-dihexadec-9-enoyl-sn-glycerol 3-phosphate  (cytosol)
   Genes: SPN23F_RS04550

116. diacylglycerol kinase (n-C18:1) (DAGK181), EC 2.7.1.107
   1,2-Diacyl-sn-glycerol (dioctadec-11-enoyl, n-C18:1) + ATP => ADP + H+ + 1,2-dioctadec-11-enoyl-sn-glycerol 3-phosphate  (cytosol)
   Genes: SPN23F_RS04550

117. Glycerophosphodiester Phosphodiesterase (Glycerophosphocholine) (GPDDA1), EC 3.1.4.2, 3.1.4.46
   sn-Glycero-3-phosphocholine + H2O => Choline + Glycerol 3-phosphate + H+  (cytosol)
   Genes: SPN23F_RS04680

118. Glycerophosphodiester phosphodiesterase (Glycerophosphoethanolamine) (GPDDA2), EC 3.1.4.46
   sn-Glycero-3-phosphoethanolamine + H2O => Ethanolamine + Glycerol 3-phosphate + H+  (cytosol)
   Genes: SPN23F_RS04680

119. Glycerophosphodiester phosphodiesterase (Glycerophosphoglycerol) (GPDDA4), EC 3.1.4.46
   Glycerophosphoglycerol + H2O => Glycerol 3-phosphate + Glycerol + H+  (cytosol)
   Genes: SPN23F_RS04680

120. anteisopentadecanoyl-Diacylglycerol kinase (IAPDGK), EC 2.7.1.107
   1,2-Dianteisopentadecanoyl-sn-glycerol + ATP => ADP + H+ + 1,2-dianteisopentadecanoyl-sn-glycerol 3-phosphate (12-methyl-tetradecanoyl, anteiso-C15)  (cytosol)
   Genes: SPN23F_RS04550

121. isohexadecanoyl-Diacylglycerol kinase (IHXDGK), EC 2.7.1.107
   1,2-Diisohexadecanoyl-sn-glycerol + ATP => ADP + H+ + 1,2-diisohexadecanoyl-sn-glycerol 3-phosphate (14-methyl-pentadecanoyl, iso-C16)  (cytosol)
   Genes: SPN23F_RS04550

122. isopentadecanoyl-Diacylglycerol kinase (IPDGK), EC 2.7.1.107
   1,2-Diisopentadecanoyl-sn-glycerol + ATP => ADP + H+ + 1,2-diisopentadecanoyl-sn-glycerol 3-phosphate (13-methyl-tetradecanoyl, iso-C15)  (cytosol)
   Genes: SPN23F_RS04550

123. isotetradecanoyl-Diacylglycerol kinase (ITDGK), EC 2.7.1.107
   1,2-Diisotetradecanoyl-sn-glycerol + ATP => ADP + H+ + 1,2-diisotetradecanoyl-sn-glycerol 3-phosphate (12-methyl-tridecanoyl, iso-C14)  (cytosol)
   Genes: SPN23F_RS04550

Genes: SPN23F_RS02020, SPN23F_RS08195, 561276.4.52.peg, SPN23F_RS01005, SPN23F_RS04550, SPN23F_RS01315, SPN23F_RS03930, SPN23F_RS00290, SPN23F_RS10900, SPN23F_RS11395, SPN23F_RS01275, SPN23F_RS11400, SPN23F_RS04680, SPN23F_RS09890, SPN23F_RS11580